Inositol phosphate metabolism in Saccharomyces cerevisiae S288C (part 2 of 2)
Subsystem of tarmod2 (hongzhonglu/AlphaGEM), a genome-scale metabolic model of Saccharomyces cerevisiae S288C. It holds 181 reactions and 19 genes.

95. PI 3-P phosphatase (1-16:0, 2-16:1), cell envelope, EC 3.1.3.-, 3.1.3.36
   H2O + 1-phosphatidyl-1D-myo-inositol 3-phosphate (1-16:0, 2-16:1) -> 2 H+ + 1-phosphatidyl-1D-myo-inositol (1-16:0, 2-16:1) + phosphate  (ce)
   Genes: A0A1D8PQN8
   Evidence: PMID 22345606
   Note: model.S(600,1786) curated (PR #222)

96. phosphatidylinositol 4-kinase (1-16:0, 2-16:1), cell envelope, EC 2.7.1.67
   H+ + ATP + 1-phosphatidyl-1D-myo-inositol (1-16:0, 2-16:1) -> ADP + 1-phosphatidyl-1D-myo-inositol 4-phosphate (1-16:0, 2-16:1)  (ce)
   Genes: Q5AA37 or A0A1D8PTE0
   Evidence: PMID 22345606
   Note: model.S(600,1504) curated (PR #222)

97. PI 4-P phosphatase (1-16:0, 2-16:1), cell envelope, EC 3.1.3.-, 3.1.3.36
   1-phosphatidyl-1D-myo-inositol 4-phosphate (1-16:0, 2-16:1) + H2O -> 2 H+ + 1-phosphatidyl-1D-myo-inositol (1-16:0, 2-16:1) + phosphate  (ce)
   Genes: A0A1D8PQN8
   Evidence: PMID 22345606
   Note: model.S(600,1818) curated (PR #222)

98. PI 3,5-P2 phosphatase (1-16:1, 2-16:1), cell envelope, EC 3.1.3.-, 3.1.3.36
   H2O + 1-phosphatidyl-1D-myo-inositol 3,5-bisphosphate (1-16:1, 2-16:1) -> 2 H+ + phosphate + 1-phosphatidyl-1D-myo-inositol 3-phosphate (1-16:1, 2-16:1)  (ce)
   Genes: A0A1D8PQN8
   Evidence: PMID 22345606
   Note: model.S(600,1851) curated (PR #222)

99. PI 3-P phosphatase (1-16:1, 2-16:1), cell envelope, EC 3.1.3.-, 3.1.3.36
   H2O + 1-phosphatidyl-1D-myo-inositol 3-phosphate (1-16:1, 2-16:1) -> 2 H+ + 1-phosphatidyl-1D-myo-inositol (1-16:1, 2-16:1) + phosphate  (ce)
   Genes: A0A1D8PQN8
   Evidence: PMID 22345606
   Note: model.S(600,1787) curated (PR #222)

100. phosphatidylinositol 4-kinase (1-16:1, 2-16:1), cell envelope, EC 2.7.1.67
   H+ + ATP + 1-phosphatidyl-1D-myo-inositol (1-16:1, 2-16:1) -> ADP + 1-phosphatidyl-1D-myo-inositol 4-phosphate (1-16:1, 2-16:1)  (ce)
   Genes: Q5AA37 or A0A1D8PTE0
   Evidence: PMID 22345606
   Note: model.S(600,1505) curated (PR #222)

101. PI 4-P phosphatase (1-16:1, 2-16:1), cell envelope, EC 3.1.3.-, 3.1.3.36
   1-phosphatidyl-1D-myo-inositol 4-phosphate (1-16:1, 2-16:1) + H2O -> 2 H+ + 1-phosphatidyl-1D-myo-inositol (1-16:1, 2-16:1) + phosphate  (ce)
   Genes: A0A1D8PQN8
   Evidence: PMID 22345606
   Note: model.S(600,1819) curated (PR #222)

102. PI 3,5-P2 phosphatase (1-18:0, 2-16:1), cell envelope, EC 3.1.3.-, 3.1.3.36
   H2O + 1-phosphatidyl-1D-myo-inositol 3,5-bisphosphate (1-18:0, 2-16:1) -> 2 H+ + phosphate + 1-phosphatidyl-1D-myo-inositol 3-phosphate (1-18:0, 2-16:1)  (ce)
   Genes: A0A1D8PQN8
   Evidence: PMID 22345606
   Note: model.S(600,1852) curated (PR #222)

103. PI 3-P phosphatase (1-18:0, 2-16:1), cell envelope, EC 3.1.3.-, 3.1.3.36
   H2O + 1-phosphatidyl-1D-myo-inositol 3-phosphate (1-18:0, 2-16:1) -> 2 H+ + 1-phosphatidyl-1D-myo-inositol (1-18:0, 2-16:1) + phosphate  (ce)
   Genes: A0A1D8PQN8
   Evidence: PMID 22345606
   Note: model.S(600,1788) curated (PR #222)

104. phosphatidylinositol 4-kinase (1-18:0, 2-16:1), cell envelope, EC 2.7.1.67
   H+ + ATP + 1-phosphatidyl-1D-myo-inositol (1-18:0, 2-16:1) -> ADP + 1-phosphatidyl-1D-myo-inositol 4-phosphate (1-18:0, 2-16:1)  (ce)
   Genes: Q5AA37 or A0A1D8PTE0
   Evidence: PMID 22345606
   Note: model.S(600,1506) curated (PR #222)

105. PI 4-P phosphatase (1-18:0, 2-16:1), cell envelope, EC 3.1.3.-, 3.1.3.36
   1-phosphatidyl-1D-myo-inositol 4-phosphate (1-18:0, 2-16:1) + H2O -> 2 H+ + 1-phosphatidyl-1D-myo-inositol (1-18:0, 2-16:1) + phosphate  (ce)
   Genes: A0A1D8PQN8
   Evidence: PMID 22345606
   Note: model.S(600,1820) curated (PR #222)

106. PI 3,5-P2 phosphatase (1-18:1, 2-16:1), cell envelope, EC 3.1.3.-, 3.1.3.36
   H2O + 1-phosphatidyl-1D-myo-inositol 3,5-bisphosphate (1-18:1, 2-16:1) -> 2 H+ + phosphate + 1-phosphatidyl-1D-myo-inositol 3-phosphate (1-18:1, 2-16:1)  (ce)
   Genes: A0A1D8PQN8
   Evidence: PMID 22345606
   Note: model.S(600,1853) curated (PR #222)

107. PI 3-P phosphatase (1-18:1, 2-16:1), cell envelope, EC 3.1.3.-, 3.1.3.36
   H2O + 1-phosphatidyl-1D-myo-inositol 3-phosphate (1-18:1, 2-16:1) -> 2 H+ + 1-phosphatidyl-1D-myo-inositol (1-18:1, 2-16:1) + phosphate  (ce)
   Genes: A0A1D8PQN8
   Evidence: PMID 22345606
   Note: model.S(600,1789) curated (PR #222)

108. phosphatidylinositol 4-kinase (1-18:1, 2-16:1), cell envelope, EC 2.7.1.67
   H+ + ATP + 1-phosphatidyl-1D-myo-inositol (1-18:1, 2-16:1) -> ADP + 1-phosphatidyl-1D-myo-inositol 4-phosphate (1-18:1, 2-16:1)  (ce)
   Genes: Q5AA37 or A0A1D8PTE0
   Evidence: PMID 22345606
   Note: model.S(600,1507) curated (PR #222)

109. PI 4-P phosphatase (1-18:1, 2-16:1), cell envelope, EC 3.1.3.-, 3.1.3.36
   1-phosphatidyl-1D-myo-inositol 4-phosphate (1-18:1, 2-16:1) + H2O -> 2 H+ + 1-phosphatidyl-1D-myo-inositol (1-18:1, 2-16:1) + phosphate  (ce)
   Genes: A0A1D8PQN8
   Evidence: PMID 22345606
   Note: model.S(600,1821) curated (PR #222)

110. PI 3,5-P2 phosphatase (1-16:0, 2-18:1), cell envelope, EC 3.1.3.-, 3.1.3.36
   H2O + 1-phosphatidyl-1D-myo-inositol 3,5-bisphosphate (1-16:0, 2-18:1) -> 2 H+ + phosphate + 1-phosphatidyl-1D-myo-inositol 3-phosphate (1-16:0, 2-18:1)  (ce)
   Genes: A0A1D8PQN8
   Evidence: PMID 22345606
   Note: model.S(600,1854) curated (PR #222)

111. PI 3-P phosphatase (1-16:0, 2-18:1), cell envelope, EC 3.1.3.-, 3.1.3.36
   H2O + 1-phosphatidyl-1D-myo-inositol 3-phosphate (1-16:0, 2-18:1) -> 2 H+ + 1-phosphatidyl-1D-myo-inositol (1-16:0, 2-18:1) + phosphate  (ce)
   Genes: A0A1D8PQN8
   Evidence: PMID 22345606
   Note: model.S(600,1790) curated (PR #222)

112. phosphatidylinositol 4-kinase (1-16:0, 2-18:1), cell envelope, EC 2.7.1.67
   H+ + ATP + 1-phosphatidyl-1D-myo-inositol (1-16:0, 2-18:1) -> ADP + 1-phosphatidyl-1D-myo-inositol 4-phosphate (1-16:0, 2-18:1)  (ce)
   Genes: Q5AA37 or A0A1D8PTE0
   Evidence: PMID 22345606
   Note: model.S(600,1508) curated (PR #222)

113. PI 4-P phosphatase (1-16:0, 2-18:1), cell envelope, EC 3.1.3.-, 3.1.3.36
   1-phosphatidyl-1D-myo-inositol 4-phosphate (1-16:0, 2-18:1) + H2O -> 2 H+ + 1-phosphatidyl-1D-myo-inositol (1-16:0, 2-18:1) + phosphate  (ce)
   Genes: A0A1D8PQN8
   Evidence: PMID 22345606
   Note: model.S(600,1822) curated (PR #222)

114. PI 3,5-P2 phosphatase (1-16:1, 2-18:1), cell envelope, EC 3.1.3.-, 3.1.3.36
   H2O + 1-phosphatidyl-1D-myo-inositol 3,5-bisphosphate (1-16:1, 2-18:1) -> 2 H+ + phosphate + 1-phosphatidyl-1D-myo-inositol 3-phosphate (1-16:1, 2-18:1)  (ce)
   Genes: A0A1D8PQN8
   Evidence: PMID 22345606
   Note: model.S(600,1855) curated (PR #222)

115. PI 3-P phosphatase (1-16:1, 2-18:1), cell envelope, EC 3.1.3.-, 3.1.3.36
   H2O + 1-phosphatidyl-1D-myo-inositol 3-phosphate (1-16:1, 2-18:1) -> 2 H+ + 1-phosphatidyl-1D-myo-inositol (1-16:1, 2-18:1) + phosphate  (ce)
   Genes: A0A1D8PQN8
   Evidence: PMID 22345606
   Note: model.S(600,1791) curated (PR #222)

116. phosphatidylinositol 4-kinase (1-16:1, 2-18:1), cell envelope, EC 2.7.1.67
   H+ + ATP + 1-phosphatidyl-1D-myo-inositol (1-16:1, 2-18:1) -> ADP + 1-phosphatidyl-1D-myo-inositol 4-phosphate (1-16:1, 2-18:1)  (ce)
   Genes: Q5AA37 or A0A1D8PTE0
   Evidence: PMID 22345606
   Note: model.S(600,1509) curated (PR #222)

117. PI 4-P phosphatase (1-16:1, 2-18:1), cell envelope, EC 3.1.3.-, 3.1.3.36
   1-phosphatidyl-1D-myo-inositol 4-phosphate (1-16:1, 2-18:1) + H2O -> 2 H+ + 1-phosphatidyl-1D-myo-inositol (1-16:1, 2-18:1) + phosphate  (ce)
   Genes: A0A1D8PQN8
   Evidence: PMID 22345606
   Note: model.S(600,1823) curated (PR #222)

118. PI 3,5-P2 phosphatase (1-18:0, 2-18:1), cell envelope, EC 3.1.3.-, 3.1.3.36
   H2O + 1-phosphatidyl-1D-myo-inositol 3,5-bisphosphate (1-18:0, 2-18:1) -> 2 H+ + phosphate + 1-phosphatidyl-1D-myo-inositol 3-phosphate (1-18:0, 2-18:1)  (ce)
   Genes: A0A1D8PQN8
   Evidence: PMID 22345606
   Note: model.S(600,1856) curated (PR #222)

119. PI 3-P phosphatase (1-18:0, 2-18:1), cell envelope, EC 3.1.3.-, 3.1.3.36
   H2O + 1-phosphatidyl-1D-myo-inositol 3-phosphate (1-18:0, 2-18:1) -> 2 H+ + 1-phosphatidyl-1D-myo-inositol (1-18:0, 2-18:1) + phosphate  (ce)
   Genes: A0A1D8PQN8
   Evidence: PMID 22345606
   Note: model.S(600,1792) curated (PR #222)

120. phosphatidylinositol 4-kinase (1-18:0, 2-18:1), cell envelope, EC 2.7.1.67
   H+ + ATP + 1-phosphatidyl-1D-myo-inositol (1-18:0, 2-18:1) -> ADP + 1-phosphatidyl-1D-myo-inositol 4-phosphate (1-18:0, 2-18:1)  (ce)
   Genes: Q5AA37 or A0A1D8PTE0
   Evidence: PMID 22345606
   Note: model.S(600,1510) curated (PR #222)

121. PI 4-P phosphatase (1-18:0, 2-18:1), cell envelope, EC 3.1.3.-, 3.1.3.36
   1-phosphatidyl-1D-myo-inositol 4-phosphate (1-18:0, 2-18:1) + H2O -> 2 H+ + 1-phosphatidyl-1D-myo-inositol (1-18:0, 2-18:1) + phosphate  (ce)
   Genes: A0A1D8PQN8
   Evidence: PMID 22345606
   Note: model.S(600,1824) curated (PR #222)

122. PI 3,5-P2 phosphatase (1-18:1, 2-18:1), cell envelope, EC 3.1.3.-, 3.1.3.36
   H2O + 1-phosphatidyl-1D-myo-inositol 3,5-bisphosphate (1-18:1, 2-18:1) -> 2 H+ + phosphate + 1-phosphatidyl-1D-myo-inositol 3-phosphate (1-18:1, 2-18:1)  (ce)
   Genes: A0A1D8PQN8
   Evidence: PMID 22345606
   Note: model.S(600,1857) curated (PR #222)

123. PI 3-P phosphatase (1-18:1, 2-18:1), cell envelope, EC 3.1.3.-, 3.1.3.36
   H2O + 1-phosphatidyl-1D-myo-inositol 3-phosphate (1-18:1, 2-18:1) -> 2 H+ + 1-phosphatidyl-1D-myo-inositol (1-18:1, 2-18:1) + phosphate  (ce)
   Genes: A0A1D8PQN8
   Evidence: PMID 22345606
   Note: model.S(600,1793) curated (PR #222)

124. phosphatidylinositol 4-kinase (1-18:1, 2-18:1), cell envelope, EC 2.7.1.67
   H+ + ATP + 1-phosphatidyl-1D-myo-inositol (1-18:1, 2-18:1) -> ADP + 1-phosphatidyl-1D-myo-inositol 4-phosphate (1-18:1, 2-18:1)  (ce)
   Genes: Q5AA37 or A0A1D8PTE0
   Evidence: PMID 22345606
   Note: model.S(600,1511) curated (PR #222)

125. PI 4-P phosphatase (1-18:1, 2-18:1), cell envelope, EC 3.1.3.-, 3.1.3.36
   1-phosphatidyl-1D-myo-inositol 4-phosphate (1-18:1, 2-18:1) + H2O -> 2 H+ + 1-phosphatidyl-1D-myo-inositol (1-18:1, 2-18:1) + phosphate  (ce)
   Genes: A0A1D8PQN8
   Evidence: PMID 22345606
   Note: model.S(600,1825) curated (PR #222)

126. PI 3,5-P2 phosphatase (1-16:0, 2-16:1), cytoplasm, EC 3.1.3.-, 3.1.3.36
   H2O + 1-phosphatidyl-1D-myo-inositol 3,5-bisphosphate (1-16:0, 2-16:1) -> 2 H+ + phosphate + 1-phosphatidyl-1D-myo-inositol 3-phosphate (1-16:0, 2-16:1)  (cytosol)
   Genes: A0A1D8PQN8
   Evidence: PMID 22345606
   Note: model.S(601,1858) curated (PR #222)

127. PI 3-P phosphatase (1-16:0, 2-16:1), cytoplasm, EC 3.1.3.-, 3.1.3.36, 3.1.3.64
   H2O + 1-phosphatidyl-1D-myo-inositol 3-phosphate (1-16:0, 2-16:1) -> 2 H+ + phosphate + 1-phosphatidyl-1D-myo-inositol (1-16:0, 2-16:1)  (cytosol)
   Genes: A0A1D8PEF4 or A0A1D8PQN8
   Evidence: PMID 22345606
   Note: model.S(601,1794) curated (PR #222)

128. PI 3,5-P2 phosphatase (1-16:1, 2-16:1), cytoplasm, EC 3.1.3.-, 3.1.3.36
   H2O + 1-phosphatidyl-1D-myo-inositol 3,5-bisphosphate (1-16:1, 2-16:1) -> 2 H+ + phosphate + 1-phosphatidyl-1D-myo-inositol 3-phosphate (1-16:1, 2-16:1)  (cytosol)
   Genes: A0A1D8PQN8
   Evidence: PMID 22345606
   Note: model.S(601,1859) curated (PR #222)

129. PI 3-P phosphatase (1-16:1, 2-16:1), cytoplasm, EC 3.1.3.-, 3.1.3.36, 3.1.3.64
   H2O + 1-phosphatidyl-1D-myo-inositol 3-phosphate (1-16:1, 2-16:1) -> 2 H+ + phosphate + 1-phosphatidyl-1D-myo-inositol (1-16:1, 2-16:1)  (cytosol)
   Genes: A0A1D8PEF4 or A0A1D8PQN8
   Evidence: PMID 22345606
   Note: model.S(601,1795) curated (PR #222)

130. PI 3,5-P2 phosphatase (1-18:0, 2-16:1), cytoplasm, EC 3.1.3.-, 3.1.3.36
   H2O + 1-phosphatidyl-1D-myo-inositol 3,5-bisphosphate (1-18:0, 2-16:1) -> 2 H+ + phosphate + 1-phosphatidyl-1D-myo-inositol 3-phosphate (1-18:0, 2-16:1)  (cytosol)
   Genes: A0A1D8PQN8
   Evidence: PMID 22345606
   Note: model.S(601,1860) curated (PR #222)

131. PI 3-P phosphatase (1-18:0, 2-16:1), cytoplasm, EC 3.1.3.-, 3.1.3.36, 3.1.3.64
   H2O + 1-phosphatidyl-1D-myo-inositol 3-phosphate (1-18:0, 2-16:1) -> 2 H+ + phosphate + 1-phosphatidyl-1D-myo-inositol (1-18:0, 2-16:1)  (cytosol)
   Genes: A0A1D8PEF4 or A0A1D8PQN8
   Evidence: PMID 22345606
   Note: model.S(601,1796) curated (PR #222)

132. PI 3,5-P2 phosphatase (1-18:1, 2-16:1), cytoplasm, EC 3.1.3.-, 3.1.3.36
   H2O + 1-phosphatidyl-1D-myo-inositol 3,5-bisphosphate (1-18:1, 2-16:1) -> 2 H+ + phosphate + 1-phosphatidyl-1D-myo-inositol 3-phosphate (1-18:1, 2-16:1)  (cytosol)
   Genes: A0A1D8PQN8
   Evidence: PMID 22345606
   Note: model.S(601,1861) curated (PR #222)

133. PI 3-P phosphatase (1-18:1, 2-16:1), cytoplasm, EC 3.1.3.-, 3.1.3.36, 3.1.3.64
   H2O + 1-phosphatidyl-1D-myo-inositol 3-phosphate (1-18:1, 2-16:1) -> 2 H+ + phosphate + 1-phosphatidyl-1D-myo-inositol (1-18:1, 2-16:1)  (cytosol)
   Genes: A0A1D8PEF4 or A0A1D8PQN8
   Evidence: PMID 22345606
   Note: model.S(601,1797) curated (PR #222)

134. PI 3,5-P2 phosphatase (1-16:0, 2-18:1), cytoplasm, EC 3.1.3.-, 3.1.3.36
   H2O + 1-phosphatidyl-1D-myo-inositol 3,5-bisphosphate (1-16:0, 2-18:1) -> 2 H+ + phosphate + 1-phosphatidyl-1D-myo-inositol 3-phosphate (1-16:0, 2-18:1)  (cytosol)
   Genes: A0A1D8PQN8
   Evidence: PMID 22345606
   Note: model.S(601,1862) curated (PR #222)

135. PI 3-P phosphatase (1-16:0, 2-18:1), cytoplasm, EC 3.1.3.-, 3.1.3.36, 3.1.3.64
   H2O + 1-phosphatidyl-1D-myo-inositol 3-phosphate (1-16:0, 2-18:1) -> 2 H+ + phosphate + 1-phosphatidyl-1D-myo-inositol (1-16:0, 2-18:1)  (cytosol)
   Genes: A0A1D8PEF4 or A0A1D8PQN8
   Evidence: PMID 22345606
   Note: model.S(601,1798) curated (PR #222)

136. PI 3,5-P2 phosphatase (1-16:1, 2-18:1), cytoplasm, EC 3.1.3.-, 3.1.3.36
   H2O + 1-phosphatidyl-1D-myo-inositol 3,5-bisphosphate (1-16:1, 2-18:1) -> 2 H+ + phosphate + 1-phosphatidyl-1D-myo-inositol 3-phosphate (1-16:1, 2-18:1)  (cytosol)
   Genes: A0A1D8PQN8
   Evidence: PMID 22345606
   Note: model.S(601,1863) curated (PR #222)

137. PI 3-P phosphatase (1-16:1, 2-18:1), cytoplasm, EC 3.1.3.-, 3.1.3.36, 3.1.3.64
   H2O + 1-phosphatidyl-1D-myo-inositol 3-phosphate (1-16:1, 2-18:1) -> 2 H+ + phosphate + 1-phosphatidyl-1D-myo-inositol (1-16:1, 2-18:1)  (cytosol)
   Genes: A0A1D8PEF4 or A0A1D8PQN8
   Evidence: PMID 22345606
   Note: model.S(601,1799) curated (PR #222)

138. PI 3,5-P2 phosphatase (1-18:0, 2-18:1), cytoplasm, EC 3.1.3.-, 3.1.3.36
   H2O + 1-phosphatidyl-1D-myo-inositol 3,5-bisphosphate (1-18:0, 2-18:1) -> 2 H+ + phosphate + 1-phosphatidyl-1D-myo-inositol 3-phosphate (1-18:0, 2-18:1)  (cytosol)
   Genes: A0A1D8PQN8
   Evidence: PMID 22345606
   Note: model.S(601,1864) curated (PR #222)

139. PI 3-P phosphatase (1-18:0, 2-18:1), cytoplasm, EC 3.1.3.-, 3.1.3.36, 3.1.3.64
   H2O + 1-phosphatidyl-1D-myo-inositol 3-phosphate (1-18:0, 2-18:1) -> 2 H+ + phosphate + 1-phosphatidyl-1D-myo-inositol (1-18:0, 2-18:1)  (cytosol)
   Genes: A0A1D8PEF4 or A0A1D8PQN8
   Evidence: PMID 22345606
   Note: model.S(601,1800) curated (PR #222)

140. PI 3,5-P2 phosphatase (1-18:1, 2-18:1), cytoplasm, EC 3.1.3.-, 3.1.3.36
   H2O + 1-phosphatidyl-1D-myo-inositol 3,5-bisphosphate (1-18:1, 2-18:1) -> 2 H+ + phosphate + 1-phosphatidyl-1D-myo-inositol 3-phosphate (1-18:1, 2-18:1)  (cytosol)
   Genes: A0A1D8PQN8
   Evidence: PMID 22345606
   Note: model.S(601,1865) curated (PR #222)

141. PI 3-P phosphatase (1-18:1, 2-18:1), cytoplasm, EC 3.1.3.-, 3.1.3.36, 3.1.3.64
   H2O + 1-phosphatidyl-1D-myo-inositol 3-phosphate (1-18:1, 2-18:1) -> 2 H+ + phosphate + 1-phosphatidyl-1D-myo-inositol (1-18:1, 2-18:1)  (cytosol)
   Genes: A0A1D8PEF4 or A0A1D8PQN8
   Evidence: PMID 22345606
   Note: model.S(601,1801) curated (PR #222)

142. PI 4,5-P2 phosphatase (1-16:0, 2-16:1), cell envelope, EC 3.1.3.-, 3.1.3.36
   1-phosphatidyl-1D-myo-inositol 4,5-bisphosphate (1-16:0, 2-16:1) + H2O -> 2 H+ + 1-phosphatidyl-1D-myo-inositol 4-phosphate (1-16:0, 2-16:1) + phosphate  (ce)
   Genes: A0A1D8PIH6 or A0A1D8PQN8
   Evidence: PMID 22345606
   Note: model.S(600,1866) curated (PR #222)

143. PI 4,5-P2 phosphatase (1-16:1, 2-16:1), cell envelope, EC 3.1.3.-, 3.1.3.36
   1-phosphatidyl-1D-myo-inositol 4,5-bisphosphate (1-16:1, 2-16:1) + H2O -> 2 H+ + 1-phosphatidyl-1D-myo-inositol 4-phosphate (1-16:1, 2-16:1) + phosphate  (ce)
   Genes: A0A1D8PIH6 or A0A1D8PQN8
   Evidence: PMID 22345606
   Note: model.S(600,1867) curated (PR #222)

144. PI 4,5-P2 phosphatase (1-18:0, 2-16:1), cell envelope, EC 3.1.3.-, 3.1.3.36
   1-phosphatidyl-1D-myo-inositol 4,5-bisphosphate (1-18:0, 2-16:1) + H2O -> 2 H+ + 1-phosphatidyl-1D-myo-inositol 4-phosphate (1-18:0, 2-16:1) + phosphate  (ce)
   Genes: A0A1D8PIH6 or A0A1D8PQN8
   Evidence: PMID 22345606
   Note: model.S(600,1868) curated (PR #222)

145. PI 4,5-P2 phosphatase (1-18:1, 2-16:1), cell envelope, EC 3.1.3.-, 3.1.3.36
   1-phosphatidyl-1D-myo-inositol 4,5-bisphosphate (1-18:1, 2-16:1) + H2O -> 2 H+ + 1-phosphatidyl-1D-myo-inositol 4-phosphate (1-18:1, 2-16:1) + phosphate  (ce)
   Genes: A0A1D8PIH6 or A0A1D8PQN8
   Evidence: PMID 22345606
   Note: model.S(600,1869) curated (PR #222)

146. PI 4,5-P2 phosphatase (1-16:0, 2-18:1), cell envelope, EC 3.1.3.-, 3.1.3.36
   1-phosphatidyl-1D-myo-inositol 4,5-bisphosphate (1-16:0, 2-18:1) + H2O -> 2 H+ + 1-phosphatidyl-1D-myo-inositol 4-phosphate (1-16:0, 2-18:1) + phosphate  (ce)
   Genes: A0A1D8PIH6 or A0A1D8PQN8
   Evidence: PMID 22345606
   Note: model.S(600,1870) curated (PR #222)

147. PI 4,5-P2 phosphatase (1-16:1, 2-18:1), cell envelope, EC 3.1.3.-, 3.1.3.36
   1-phosphatidyl-1D-myo-inositol 4,5-bisphosphate (1-16:1, 2-18:1) + H2O -> 2 H+ + 1-phosphatidyl-1D-myo-inositol 4-phosphate (1-16:1, 2-18:1) + phosphate  (ce)
   Genes: A0A1D8PIH6 or A0A1D8PQN8
   Evidence: PMID 22345606
   Note: model.S(600,1871) curated (PR #222)

148. PI 4,5-P2 phosphatase (1-18:0, 2-18:1), cell envelope, EC 3.1.3.-, 3.1.3.36
   1-phosphatidyl-1D-myo-inositol 4,5-bisphosphate (1-18:0, 2-18:1) + H2O -> 2 H+ + 1-phosphatidyl-1D-myo-inositol 4-phosphate (1-18:0, 2-18:1) + phosphate  (ce)
   Genes: A0A1D8PIH6 or A0A1D8PQN8
   Evidence: PMID 22345606
   Note: model.S(600,1872) curated (PR #222)

149. PI 4,5-P2 phosphatase (1-18:1, 2-18:1), cell envelope, EC 3.1.3.-, 3.1.3.36
   1-phosphatidyl-1D-myo-inositol 4,5-bisphosphate (1-18:1, 2-18:1) + H2O -> 2 H+ + 1-phosphatidyl-1D-myo-inositol 4-phosphate (1-18:1, 2-18:1) + phosphate  (ce)
   Genes: A0A1D8PIH6 or A0A1D8PQN8
   Evidence: PMID 22345606
   Note: model.S(600,1873) curated (PR #222)

150. PI 4,5-P2 phosphatase (1-16:0, 2-16:1), cytoplasm, EC 3.1.3.-, 3.1.3.36
   H2O + 1-phosphatidyl-1D-myo-inositol 4,5-bisphosphate (1-16:0, 2-16:1) -> 2 H+ + phosphate + 1-phosphatidyl-1D-myo-inositol 4-phosphate (1-16:0, 2-16:1)  (cytosol)
   Genes: A0A1D8PIH6 or A0A1D8PQN8
   Evidence: PMID 22345606
   Note: model.S(601,1874) curated (PR #222)

151. PI 4-P phosphatase (1-16:0, 2-16:1), cytoplasm, EC 3.1.3.-, 3.1.3.36
   H2O + 1-phosphatidyl-1D-myo-inositol 4-phosphate (1-16:0, 2-16:1) -> 2 H+ + phosphate + 1-phosphatidyl-1D-myo-inositol (1-16:0, 2-16:1)  (cytosol)
   Genes: A0A1D8PQN8
   Evidence: PMID 22345606
   Note: model.S(601,1826) curated (PR #222)

152. PI 4,5-P2 phosphatase (1-16:1, 2-16:1), cytoplasm, EC 3.1.3.-, 3.1.3.36
   H2O + 1-phosphatidyl-1D-myo-inositol 4,5-bisphosphate (1-16:1, 2-16:1) -> 2 H+ + phosphate + 1-phosphatidyl-1D-myo-inositol 4-phosphate (1-16:1, 2-16:1)  (cytosol)
   Genes: A0A1D8PIH6 or A0A1D8PQN8
   Evidence: PMID 22345606
   Note: model.S(601,1875) curated (PR #222)

153. PI 4-P phosphatase (1-16:1, 2-16:1), cytoplasm, EC 3.1.3.-, 3.1.3.36
   H2O + 1-phosphatidyl-1D-myo-inositol 4-phosphate (1-16:1, 2-16:1) -> 2 H+ + phosphate + 1-phosphatidyl-1D-myo-inositol (1-16:1, 2-16:1)  (cytosol)
   Genes: A0A1D8PQN8
   Evidence: PMID 22345606
   Note: model.S(601,1827) curated (PR #222)

154. PI 4,5-P2 phosphatase (1-18:0, 2-16:1), cytoplasm, EC 3.1.3.-, 3.1.3.36
   H2O + 1-phosphatidyl-1D-myo-inositol 4,5-bisphosphate (1-18:0, 2-16:1) -> 2 H+ + phosphate + 1-phosphatidyl-1D-myo-inositol 4-phosphate (1-18:0, 2-16:1)  (cytosol)
   Genes: A0A1D8PIH6 or A0A1D8PQN8
   Evidence: PMID 22345606
   Note: model.S(601,1876) curated (PR #222)

155. PI 4-P phosphatase (1-18:0, 2-16:1), cytoplasm, EC 3.1.3.-, 3.1.3.36
   H2O + 1-phosphatidyl-1D-myo-inositol 4-phosphate (1-18:0, 2-16:1) -> 2 H+ + phosphate + 1-phosphatidyl-1D-myo-inositol (1-18:0, 2-16:1)  (cytosol)
   Genes: A0A1D8PQN8
   Evidence: PMID 22345606
   Note: model.S(601,1828) curated (PR #222)

156. PI 4,5-P2 phosphatase (1-18:1, 2-16:1), cytoplasm, EC 3.1.3.-, 3.1.3.36
   H2O + 1-phosphatidyl-1D-myo-inositol 4,5-bisphosphate (1-18:1, 2-16:1) -> 2 H+ + phosphate + 1-phosphatidyl-1D-myo-inositol 4-phosphate (1-18:1, 2-16:1)  (cytosol)
   Genes: A0A1D8PIH6 or A0A1D8PQN8
   Evidence: PMID 22345606
   Note: model.S(601,1877) curated (PR #222)

157. PI 4-P phosphatase (1-18:1, 2-16:1), cytoplasm, EC 3.1.3.-, 3.1.3.36
   H2O + 1-phosphatidyl-1D-myo-inositol 4-phosphate (1-18:1, 2-16:1) -> 2 H+ + phosphate + 1-phosphatidyl-1D-myo-inositol (1-18:1, 2-16:1)  (cytosol)
   Genes: A0A1D8PQN8
   Evidence: PMID 22345606
   Note: model.S(601,1829) curated (PR #222)

158. PI 4,5-P2 phosphatase (1-16:0, 2-18:1), cytoplasm, EC 3.1.3.-, 3.1.3.36
   H2O + 1-phosphatidyl-1D-myo-inositol 4,5-bisphosphate (1-16:0, 2-18:1) -> 2 H+ + phosphate + 1-phosphatidyl-1D-myo-inositol 4-phosphate (1-16:0, 2-18:1)  (cytosol)
   Genes: A0A1D8PIH6 or A0A1D8PQN8
   Evidence: PMID 22345606
   Note: model.S(601,1878) curated (PR #222)

159. PI 4-P phosphatase (1-16:0, 2-18:1), cytoplasm, EC 3.1.3.-, 3.1.3.36
   H2O + 1-phosphatidyl-1D-myo-inositol 4-phosphate (1-16:0, 2-18:1) -> 2 H+ + phosphate + 1-phosphatidyl-1D-myo-inositol (1-16:0, 2-18:1)  (cytosol)
   Genes: A0A1D8PQN8
   Evidence: PMID 22345606
   Note: model.S(601,1830) curated (PR #222)

160. PI 4,5-P2 phosphatase (1-16:1, 2-18:1), cytoplasm, EC 3.1.3.-, 3.1.3.36
   H2O + 1-phosphatidyl-1D-myo-inositol 4,5-bisphosphate (1-16:1, 2-18:1) -> 2 H+ + phosphate + 1-phosphatidyl-1D-myo-inositol 4-phosphate (1-16:1, 2-18:1)  (cytosol)
   Genes: A0A1D8PIH6 or A0A1D8PQN8
   Evidence: PMID 22345606
   Note: model.S(601,1879) curated (PR #222)

161. PI 4-P phosphatase (1-16:1, 2-18:1), cytoplasm, EC 3.1.3.-, 3.1.3.36
   H2O + 1-phosphatidyl-1D-myo-inositol 4-phosphate (1-16:1, 2-18:1) -> 2 H+ + phosphate + 1-phosphatidyl-1D-myo-inositol (1-16:1, 2-18:1)  (cytosol)
   Genes: A0A1D8PQN8
   Evidence: PMID 22345606
   Note: model.S(601,1831) curated (PR #222)

162. PI 4,5-P2 phosphatase (1-18:0, 2-18:1), cytoplasm, EC 3.1.3.-, 3.1.3.36
   H2O + 1-phosphatidyl-1D-myo-inositol 4,5-bisphosphate (1-18:0, 2-18:1) -> 2 H+ + phosphate + 1-phosphatidyl-1D-myo-inositol 4-phosphate (1-18:0, 2-18:1)  (cytosol)
   Genes: A0A1D8PIH6 or A0A1D8PQN8
   Evidence: PMID 22345606
   Note: model.S(601,1880) curated (PR #222)

163. PI 4-P phosphatase (1-18:0, 2-18:1), cytoplasm, EC 3.1.3.-, 3.1.3.36
   H2O + 1-phosphatidyl-1D-myo-inositol 4-phosphate (1-18:0, 2-18:1) -> 2 H+ + phosphate + 1-phosphatidyl-1D-myo-inositol (1-18:0, 2-18:1)  (cytosol)
   Genes: A0A1D8PQN8
   Evidence: PMID 22345606
   Note: model.S(601,1832) curated (PR #222)

164. PI 4,5-P2 phosphatase (1-18:1, 2-18:1), cytoplasm, EC 3.1.3.-, 3.1.3.36
   H2O + 1-phosphatidyl-1D-myo-inositol 4,5-bisphosphate (1-18:1, 2-18:1) -> 2 H+ + phosphate + 1-phosphatidyl-1D-myo-inositol 4-phosphate (1-18:1, 2-18:1)  (cytosol)
   Genes: A0A1D8PIH6 or A0A1D8PQN8
   Evidence: PMID 22345606
   Note: model.S(601,1881) curated (PR #222)

165. PI 4-P phosphatase (1-18:1, 2-18:1), cytoplasm, EC 3.1.3.-, 3.1.3.36
   H2O + 1-phosphatidyl-1D-myo-inositol 4-phosphate (1-18:1, 2-18:1) -> 2 H+ + phosphate + 1-phosphatidyl-1D-myo-inositol (1-18:1, 2-18:1)  (cytosol)
   Genes: A0A1D8PQN8
   Evidence: PMID 22345606
   Note: model.S(601,1833) curated (PR #222)

166. PI 4,5-P2 phosphatase (1-16:0, 2-16:1), ER membrane, EC 3.1.3.36
   H2O + 1-phosphatidyl-1D-myo-inositol 4,5-bisphosphate (1-16:0, 2-16:1) -> 2 H+ + phosphate + 1-phosphatidyl-1D-myo-inositol 4-phosphate (1-16:0, 2-16:1)  (erm)
   Genes: A0A1D8PNA0
   Evidence: PMID 22345606
   Note: model.S(1281,1882) curated (PR #222)

167. PI 4-P phosphatase (1-16:0, 2-16:1), ER membrane, EC 3.1.3.-
   H2O + 1-phosphatidyl-1D-myo-inositol 4-phosphate (1-16:0, 2-16:1) -> 2 H+ + phosphate + 1-phosphatidyl-1D-myo-inositol (1-16:0, 2-16:1)  (erm)
   Genes: A0A1D8PEV5
   Evidence: PMID 22345606
   Note: model.S(1281,1834) curated (PR #222)

168. PI 4,5-P2 phosphatase (1-16:1, 2-16:1), ER membrane, EC 3.1.3.36
   H2O + 1-phosphatidyl-1D-myo-inositol 4,5-bisphosphate (1-16:1, 2-16:1) -> 2 H+ + phosphate + 1-phosphatidyl-1D-myo-inositol 4-phosphate (1-16:1, 2-16:1)  (erm)
   Genes: A0A1D8PNA0
   Evidence: PMID 22345606
   Note: model.S(1281,1883) curated (PR #222)

169. PI 4-P phosphatase (1-16:1, 2-16:1), ER membrane, EC 3.1.3.-
   H2O + 1-phosphatidyl-1D-myo-inositol 4-phosphate (1-16:1, 2-16:1) -> 2 H+ + phosphate + 1-phosphatidyl-1D-myo-inositol (1-16:1, 2-16:1)  (erm)
   Genes: A0A1D8PEV5
   Evidence: PMID 22345606
   Note: model.S(1281,1835) curated (PR #222)

170. PI 4,5-P2 phosphatase (1-18:0, 2-16:1), ER membrane, EC 3.1.3.36
   H2O + 1-phosphatidyl-1D-myo-inositol 4,5-bisphosphate (1-18:0, 2-16:1) -> 2 H+ + phosphate + 1-phosphatidyl-1D-myo-inositol 4-phosphate (1-18:0, 2-16:1)  (erm)
   Genes: A0A1D8PNA0
   Evidence: PMID 22345606
   Note: model.S(1281,1884) curated (PR #222)

171. PI 4-P phosphatase (1-18:0, 2-16:1), ER membrane, EC 3.1.3.-
   H2O + 1-phosphatidyl-1D-myo-inositol 4-phosphate (1-18:0, 2-16:1) -> 2 H+ + phosphate + 1-phosphatidyl-1D-myo-inositol (1-18:0, 2-16:1)  (erm)
   Genes: A0A1D8PEV5
   Evidence: PMID 22345606
   Note: model.S(1281,1836) curated (PR #222)

172. PI 4,5-P2 phosphatase (1-18:1, 2-16:1), ER membrane, EC 3.1.3.36
   H2O + 1-phosphatidyl-1D-myo-inositol 4,5-bisphosphate (1-18:1, 2-16:1) -> 2 H+ + phosphate + 1-phosphatidyl-1D-myo-inositol 4-phosphate (1-18:1, 2-16:1)  (erm)
   Genes: A0A1D8PNA0
   Evidence: PMID 22345606
   Note: model.S(1281,1885) curated (PR #222)

173. PI 4-P phosphatase (1-18:1, 2-16:1), ER membrane, EC 3.1.3.-
   H2O + 1-phosphatidyl-1D-myo-inositol 4-phosphate (1-18:1, 2-16:1) -> 2 H+ + phosphate + 1-phosphatidyl-1D-myo-inositol (1-18:1, 2-16:1)  (erm)
   Genes: A0A1D8PEV5
   Evidence: PMID 22345606
   Note: model.S(1281,1837) curated (PR #222)

174. PI 4,5-P2 phosphatase (1-16:0, 2-18:1), ER membrane, EC 3.1.3.36
   H2O + 1-phosphatidyl-1D-myo-inositol 4,5-bisphosphate (1-16:0, 2-18:1) -> 2 H+ + phosphate + 1-phosphatidyl-1D-myo-inositol 4-phosphate (1-16:0, 2-18:1)  (erm)
   Genes: A0A1D8PNA0
   Evidence: PMID 22345606
   Note: model.S(1281,1886) curated (PR #222)

175. PI 4-P phosphatase (1-16:0, 2-18:1), ER membrane, EC 3.1.3.-
   H2O + 1-phosphatidyl-1D-myo-inositol 4-phosphate (1-16:0, 2-18:1) -> 2 H+ + phosphate + 1-phosphatidyl-1D-myo-inositol (1-16:0, 2-18:1)  (erm)
   Genes: A0A1D8PEV5
   Evidence: PMID 22345606
   Note: model.S(1281,1838) curated (PR #222)

176. PI 4,5-P2 phosphatase (1-16:1, 2-18:1), ER membrane, EC 3.1.3.36
   H2O + 1-phosphatidyl-1D-myo-inositol 4,5-bisphosphate (1-16:1, 2-18:1) -> 2 H+ + phosphate + 1-phosphatidyl-1D-myo-inositol 4-phosphate (1-16:1, 2-18:1)  (erm)
   Genes: A0A1D8PNA0
   Evidence: PMID 22345606
   Note: model.S(1281,1887) curated (PR #222)

177. PI 4-P phosphatase (1-16:1, 2-18:1), ER membrane, EC 3.1.3.-
   H2O + 1-phosphatidyl-1D-myo-inositol 4-phosphate (1-16:1, 2-18:1) -> 2 H+ + phosphate + 1-phosphatidyl-1D-myo-inositol (1-16:1, 2-18:1)  (erm)
   Genes: A0A1D8PEV5
   Evidence: PMID 22345606
   Note: model.S(1281,1839) curated (PR #222)

178. PI 4,5-P2 phosphatase (1-18:0, 2-18:1), ER membrane, EC 3.1.3.36
   H2O + 1-phosphatidyl-1D-myo-inositol 4,5-bisphosphate (1-18:0, 2-18:1) -> 2 H+ + phosphate + 1-phosphatidyl-1D-myo-inositol 4-phosphate (1-18:0, 2-18:1)  (erm)
   Genes: A0A1D8PNA0
   Evidence: PMID 22345606
   Note: model.S(1281,1888) curated (PR #222)

179. PI 4-P phosphatase (1-18:0, 2-18:1), ER membrane, EC 3.1.3.-
   H2O + 1-phosphatidyl-1D-myo-inositol 4-phosphate (1-18:0, 2-18:1) -> 2 H+ + phosphate + 1-phosphatidyl-1D-myo-inositol (1-18:0, 2-18:1)  (erm)
   Genes: A0A1D8PEV5
   Evidence: PMID 22345606
   Note: model.S(1281,1840) curated (PR #222)

180. PI 4,5-P2 phosphatase (1-18:1, 2-18:1), ER membrane, EC 3.1.3.36
   H2O + 1-phosphatidyl-1D-myo-inositol 4,5-bisphosphate (1-18:1, 2-18:1) -> 2 H+ + phosphate + 1-phosphatidyl-1D-myo-inositol 4-phosphate (1-18:1, 2-18:1)  (erm)
   Genes: A0A1D8PNA0
   Evidence: PMID 22345606
   Note: model.S(1281,1889) curated (PR #222)

181. PI 4-P phosphatase (1-18:1, 2-18:1), ER membrane, EC 3.1.3.-
   H2O + 1-phosphatidyl-1D-myo-inositol 4-phosphate (1-18:1, 2-18:1) -> 2 H+ + phosphate + 1-phosphatidyl-1D-myo-inositol (1-18:1, 2-18:1)  (erm)
   Genes: A0A1D8PEV5
   Evidence: PMID 22345606
   Note: model.S(1281,1841) curated (PR #222)